One subsystem of reduced_model_S11 (LewisLabUCSD/iCHO3K), a genome-scale metabolic model of an organism or community that the file does not name: 1271 reactions and 128 genes (part 8 of 8).

- 9 h2o + 9 coenzyme a + 9 nicotinamide adenine dinucleotide + 6 flavin adenine dinucleotide oxidized + 5z,8z,11z-eicosatrienoyl coenzyme a → 10 acetyl-coa + 9 proton + 9 nicotinamide adenine dinucleotide - reduced + 6 flavin adenine dinucleotide reduced in the mitochondrion. Enoyl Coenzyme A Hydratase, encoded by Hsd17b10 or Acadvl or Acadl or Acadm or Echs1 or Hadhb or Acaa2 or Acad9.
- 10 h2o + 10 coenzyme a + 10 nicotinamide adenine dinucleotide + 9 flavin adenine dinucleotide oxidized + 11z-docosenoyl coenzyme a → 11 acetyl-coa + 10 proton + 10 nicotinamide adenine dinucleotide - reduced + 9 flavin adenine dinucleotide reduced in the mitochondrion. Enoyl Coenzyme A Hydratase, encoded by Hsd17b10 or Acadvl or Acadl or Acadm or Echs1 or Hadhb or Acaa2 or Acad9.
- 9 h2o + 9 coenzyme a + 9 nicotinamide adenine dinucleotide + 7 flavin adenine dinucleotide oxidized + (11z,14z)-icosadienoyl coenzyme a → 10 acetyl-coa + 9 proton + 9 nicotinamide adenine dinucleotide - reduced + 7 flavin adenine dinucleotide reduced in the mitochondrion. Enoyl Coenzyme A Hydratase, encoded by Hsd17b10 or Acadvl or Acadl or Acadm or Echs1 or Hadhb or Acaa2 or Acad9.
- 10 h2o + 10 coenzyme a + 10 nicotinamide adenine dinucleotide + 8 flavin adenine dinucleotide oxidized + 13z,16z-docosadienoyl coenzyme a → 11 acetyl-coa + 10 proton + 10 nicotinamide adenine dinucleotide - reduced + 8 flavin adenine dinucleotide reduced in the mitochondrion. Enoyl Coenzyme A Hydratase, encoded by Hsd17b10 or Acadvl or Acadl or Acadm or Echs1 or Hadhb or Acaa2 or Acad9.
- 10 h2o + 10 coenzyme a + 10 nicotinamide adenine dinucleotide + 7 flavin adenine dinucleotide oxidized + 10z,13z,16z-docosatrienoyl coenzyme a → 11 acetyl-coa + 10 proton + 10 nicotinamide adenine dinucleotide - reduced + 7 flavin adenine dinucleotide reduced in the mitochondrion. Enoyl Coenzyme A Hydratase, encoded by Hsd17b10 or Acadvl or Acadl or Acadm or Echs1 or Hadhb or Acaa2 or Acad9.
- 9 h2o + 9 coenzyme a + 9 nicotinamide adenine dinucleotide + 6 flavin adenine dinucleotide oxidized + 11z,14z,17z-eicosatrienoyl coenzyme a → 10 acetyl-coa + 9 proton + 9 nicotinamide adenine dinucleotide - reduced + 6 flavin adenine dinucleotide reduced in the mitochondrion. Enoyl Coenzyme A Hydratase, encoded by Hsd17b10 or Acadvl or Acadl or Acadm or Echs1 or Hadhb or Acaa2 or Acad9.
- 10 h2o + 10 coenzyme a + 10 nicotinamide adenine dinucleotide + 7 flavin adenine dinucleotide oxidized + 13z,16z,19z-docosatrienoyl coenzyme a → 11 acetyl-coa + 10 proton + 10 nicotinamide adenine dinucleotide - reduced + 7 flavin adenine dinucleotide reduced in the mitochondrion. Enoyl Coenzyme A Hydratase, encoded by Hsd17b10 or Acadvl or Acadl or Acadm or Echs1 or Hadhb or Acaa2 or Acad9.
- 10 h2o + 10 coenzyme a + 10 nicotinamide adenine dinucleotide + 6 flavin adenine dinucleotide oxidized + 10z,13z,16z,19z-docosatetraenoyl coenzyme a → 11 acetyl-coa + 10 proton + 10 nicotinamide adenine dinucleotide - reduced + 6 flavin adenine dinucleotide reduced in the mitochondrion. Enoyl Coenzyme A Hydratase, encoded by Hsd17b10 or Acadvl or Acadl or Acadm or Echs1 or Hadhb or Acaa2 or Acad9.
- h2o + Diacylglycerol → proton + rtotal c + monoacylglycerol 2 in the extracellular space. lipase, extracellular, encoded by Lipe.
- h2o + monoacylglycerol 2 → proton + glycerol + r total 2 position in the extracellular space. Acylglycerol Lipase, extracellular, encoded by Lipe.
- coenzyme a + atp c10h12n5o13p3 + octadecenoate (n-c18:1) → amp c10h12n5o7p + diphosphate + 9-octadecenoyl-coa; cis-9-octadecenoyl-coa in the endoplasmic reticulum. EC:6.2.1.3, encoded by LOC100773414 or Slc27a6 or Slc27a3 or Slc27a4 or Acsl1 or Slc27a2 or Acsl3.
- proton + 9-octadecenoyl-coa; cis-9-octadecenoyl-coa + malonyl-coa → co2 + coenzyme a + (11Z)-3-oxoicosa-11-enoyl-CoA in the endoplasmic reticulum. fatty-acyl-CoA elongase (n-C20:1CoA), encoded by Elovl5 or LOC100763438.
- proton + nicotinamide adenine dinucleotide phosphate - reduced + (11Z)-3-oxoicosa-11-enoyl-CoA ⇌ nicotinamide adenine dinucleotide phosphate + 3(s)-hydroxy-11-cis-eicosenoyl-coa in the endoplasmic reticulum. Hydroxysteroid 17-Beta Dehydrogenase 2 (n-C20:1CoA), no gene assigned.
- 3(s)-hydroxy-11-cis-eicosenoyl-coa ⇌ h2o + trans,cis-2,11-eicosadienoyl-coa in the endoplasmic reticulum. Hydroxy-Acyl-CoA Dehydrogenase (n-C20:1CoA), encoded by Ehhadh.
- proton + nicotinamide adenine dinucleotide phosphate - reduced + trans,cis-2,11-eicosadienoyl-coa ⇌ nicotinamide adenine dinucleotide phosphate + cis-13-eicosenoyl-coa in the endoplasmic reticulum. Trans-2,3-Enoyl-CoA Reductase (n-C20:1CoA), encoded by Tecr or Tecrl.
- proton + malonyl-coa + cis-13-eicosenoyl-coa → co2 + coenzyme a + 3-oxo-13cis-docosenoyl-coa in the endoplasmic reticulum. fatty-acyl-CoA elongase (n-C22:1CoA), encoded by Elovl1 or Elovl7 or Elovl5 or Elovl4 or Elovl3 or Elovl2 or LOC100763438.
- propionyl-carnitine [cytosol] → propionyl-carnitine [mitochondrion]. transport into the mitochondria from cytosol (carnitine), encoded by Slc25a20.
- coenzyme a + propionyl-carnitine → propanoyl-coa + l-carnitine in the mitochondrion. carnitine O-aceyltransferase, mitochondrial, encoded by Crat.
- o2 + 2-oxoglutarate + phytanoyl-coa(4-) → co2 + succinate + 2-hydroxyphytanoyl-coa in the peroxisome. Phytanoyl-CoA dioxygenase, peroxisomal (EC 1.14.11.18), encoded by Phyh.
- 2-hydroxyphytanoyl-coa → formyl-coa(4-) + pristanal c in the peroxisome. 2-Hydroxyphytanoyl Coenzyme A Lyase (EC 4.1.2), encoded by Hacl1.
- h2o + nicotinamide adenine dinucleotide + pristanal c ⇌ 2 proton + nicotinamide adenine dinucleotide - reduced + pristanic acid in the peroxisome. aldehyde dehydrogenase (pristanal, NAD), no gene assigned.
- h2o + docosanoyl coenzyme a ⇌ coenzyme a + proton + behenate, docosanoate in the mitochondrion. RE0578, encoded by LOC100772859 or Acot7.
- 25(s)-trihydroxycoprostanoyl coenzyme a ⇌ (25r)-3alpha,7alpha,12alpha-trihydroxy-5beta-cholestan-26-oyl coenzyme a in the mitochondrion. Alpha-Methylacyl Coenzyme A Racemase, encoded by LOC100758278.
- 25(s)-trihydroxycoprostanoyl coenzyme a ⇌ 3alpha,7alpha,12alpha-trihydroxy-5beta-cholestanoyl-coa in the peroxisome. Alpha-Methylacyl Coenzyme A Racemase, encoded by LOC100758278.
- h2o + (2E,8Z,11Z,14Z)-icosatetraenoyl-CoA(4-) ⇌ 3(s)-hydroxy-dihomo-gama-linolenoyl coenzyme a in the peroxisome. 3-hydroxyacyl-CoA dehydratase (n-6,C20:3), encoded by Ehhadh.
- nicotinamide adenine dinucleotide + 3(s)-hydroxy-dihomo-gama-linolenoyl coenzyme a → proton + nicotinamide adenine dinucleotide - reduced + 3-oxo-dihomo-gama-linolenoyl-coa in the peroxisome. 3-hydroxyacyl-CoA dehydrogenase (n-6,C20:3), encoded by Hsd17b4 or Ehhadh.
- coenzyme a + 3-oxo-dihomo-gama-linolenoyl-coa → acetyl-coa + gamma-linolenoyl-coa in the peroxisome. acetyl-CoA C-acyltransferase (n-6,C20:3), encoded by LOC100754813 or LOC100753943 or Scp2.
- o2 + gamma-linolenoyl-coa → hydrogen peroxide + (2Z,6Z,9Z,12Z)-octadecatetraenoyl-CoA in the peroxisome. acyl-CoA oxidase (n-6,C18:3), encoded by Acox1.
- h2o + gamma-linolenoyl-coa → proton + coenzyme a + gamma-linolenate in the peroxisome. peroxisomal acyl-CoA thioesterase (C18:31), encoded by Them5 or LOC100773433.
- coenzyme a + atp c10h12n5o13p3 + gamma-linolenate → diphosphate + amp c10h12n5o7p + gamma-linolenoyl-coa in the peroxisome. fatty-acid--CoA ligase (n-C18:31), encoded by Acsl1 or Acsl3 or Acsl4 or Acsl5 or Acsl6 or Acsbg1 or Acsbg2 or LOC100773414.
- h2o + trans-2-cis-8-tetradecadienoyl coenzyme a ⇌ (3s)-3-hydroxy-cis-8-tetradecenoyl coenzyme a in the mitochondrion. Enoyl Coenzyme A Hydratase, encoded by Echs1 or Hadha or Ehhadh.
- nicotinamide adenine dinucleotide + (3s)-3-hydroxy-cis-8-tetradecenoyl coenzyme a ⇌ proton + nicotinamide adenine dinucleotide - reduced + 3-oxo-cis-8-tetradecenoyl coenzyme a in the mitochondrion. 3-Hydroxyacyl Coenzyme A Dehydrogenase, encoded by Hadha or Ehhadh or Hadh or Hsd17b10 or Hadhb.
- coenzyme a + atp c10h12n5o13p3 + alpha-linolenic acid, c18:3, n-3 ⇌ amp c10h12n5o7p + diphosphate + (9Z,12Z,15Z-Octadecatrienoyl) coenzyme A in the endoplasmic reticulum. Long-Chain-Fatty-Acid- Coenzyme A Ligase, encoded by Slc27a2 or Acsl3.
- coenzyme a + 5,8,11,14,17-eicosapentenoic acid + atp c10h12n5o13p3 ⇌ amp c10h12n5o7p + timnodonyl coenzyme a + diphosphate in the endoplasmic reticulum. Long-Chain-Fatty-Acid- Coenzyme A Ligase, encoded by Acsl3.
- proton + timnodonyl coenzyme a + malonyl-coa → co2 + coenzyme a + 3-oxo-docosa-7,10,13,16,19-all-cis-pentaenoyl-coa in the endoplasmic reticulum. fatty-acyl-CoA elongase (n-C22:5CoA), encoded by Elovl5 or Elovl2.
- proton + nicotinamide adenine dinucleotide phosphate - reduced + 3-oxo-docosa-7,10,13,16,19-all-cis-pentaenoyl-coa ⇌ nicotinamide adenine dinucleotide phosphate + 3(s)-hydroxy-docosa-7,10,13,16,19-all-cis-pentaenoyl-coa in the endoplasmic reticulum. Hydroxysteroid 17-Beta Dehydrogenase 2 (n-C22:5CoA), encoded by Hsd17b12.
- 3(s)-hydroxy-docosa-7,10,13,16,19-all-cis-pentaenoyl-coa ⇌ h2o + 2-trans-7,10,13,16,19-all-cis-docosahexaenoyl-coa in the endoplasmic reticulum. Hydroxy-Acyl-CoA Dehydrogenase (n-C22:5CoA), encoded by Hacd3 or Hacd2 or Hacd1 or Hacd4.
- o2 + 25(s)-trihydroxycoprostanoyl coenzyme a → hydrogen peroxide + 3alpha,7alpha,12alpha-trihydroxy-5beta-cholest-24-enoyl coenzyme a in the mitochondrion. Acyl Coenzyme A Oxidase, encoded by Acox1.
- o2 + 25(s)-trihydroxycoprostanoyl coenzyme a → hydrogen peroxide + 3alpha,7alpha,12alpha-trihydroxy-5beta-cholest-24-enoyl-coa in the peroxisome. Acyl Coenzyme A Oxidase, encoded by Acox3 or Acox1.
- coenzyme a + atp c10h12n5o13p3 + hexadecanoate (n-c16:0) → amp c10h12n5o7p + diphosphate + palmitoyl-coa (n-c16:0coa) in the endoplasmic reticulum. Palmitate:CoA ligase (AMP-forming) Fatty acid metabolism EC:6.2.1.3, encoded by Acsl4 or Acsl3 or Acsbg2 or Slc27a2 or Acsl1 or Acsl6 or Acsl5.
- proton + palmitoyl-coa (n-c16:0coa) + malonyl-coa → co2 + coenzyme a + 3-oxooctadecanoyl-coa(4-) in the endoplasmic reticulum. fatty-acyl-CoA elongase (n-C18:0CoA) (EC 2.3.1.199), encoded by Elovl1 or Elovl7 or Elovl3 or Elovl4.
- proton + nicotinamide adenine dinucleotide phosphate - reduced + 3-oxooctadecanoyl-coa(4-) ⇌ nicotinamide adenine dinucleotide phosphate + 3-hydroxyoctadecanoyl-coa(4-) in the endoplasmic reticulum. Hydroxysteroid 17-Beta Dehydrogenase 2 (n-C18:0CoA) (EC 1.1.1.211, 1.1.1.330), encoded by Hsd17b2 or Hsd17b12.
- 3-hydroxyoctadecanoyl-coa(4-) ⇌ h2o + trans-octadec-2-enoyl-coa in the endoplasmic reticulum. Hydroxy-Acyl-CoA Dehydrogenase (n-C18:0CoA), encoded by Hacd2 or Hacd1.
- coenzyme a + octanoyl carnitine → l-carnitine + octanoyl-coa (n-c8:0coa) in the mitochondrion. Octanoyl-CoA:L-carnitine O-octanoyltransferase EC:2.3.1.137, encoded by Crat or Cpt2.
- h2o + leukotriene c4 er ⇌ l-glutamate(1-) + leukotriene d4 er in the cytosol. (5-Glutamyl)-peptide:amino-acid 5-glutamyltransferase Arachidonic acid metabolism EC:2.3.2.2 (EC 3.4.19.14), encoded by Ggt5 or Ggt1.
- nicotinamide adenine dinucleotide + (s)-3-hydroxydecanoyl-coa → proton + nicotinamide adenine dinucleotide - reduced + 3-oxodecanoyl-coa in the mitochondrion. 3-hydroxyacyl-CoA dehydrogenase (n-C10:0), encoded by Hadha or Ehhadh or Hadh or Hsd17b10 or Hadhb.
- coenzyme a + 3-oxodecanoyl-coa → acetyl-coa + octanoyl-coa (n-c8:0coa) in the mitochondrion. acetyl-CoA C-acyltransferase (n-C10:0), encoded by Acaa2 or Hadhb or Scp2.
- coenzyme a + atp c10h12n5o13p3 + hexadecenoate (n-c16:1) → amp c10h12n5o7p + diphosphate + trans-hexadec-2-enoyl-coa in the endoplasmic reticulum. EC:6.2.1.3, encoded by Acsl4 or Acsl3 or Acsbg2 or Slc27a2 or Acsl1 or Acsl6 or Acsl5.
- 8 proton + coenzyme a + stearidonic acid c18:4, n-3 + atp c10h12n5o13p3 → amp c10h12n5o7p + diphosphate + stearoyl-coa (n-c18:0coa) in the endoplasmic reticulum. Long-Chain-Fatty-Acid---Coa Ligase, encoded by Slc27a1 or Slc27a4 or Acsl4 or Acsl3 or Acsbg2 or Slc27a2 or Acsl1 or Acsl6 or Acsl5 or Acsbg1 or Slc27a3.
- coenzyme a + atp c10h12n5o13p3 + octadecenoate (n-c18:1) → amp c10h12n5o7p + diphosphate + octadecenoyl-coa (n-c18:1coa) in the endoplasmic reticulum. EC:6.2.1.3, encoded by Acsl4 or Acsl3 or Acsbg2 or Slc27a2 or Acsl1 or Acsl6 or Acsl5.
- proton + octadecenoyl-coa (n-c18:1coa) + malonyl-coa → co2 + coenzyme a + (11Z)-3-oxoicosa-11-enoyl-CoA in the endoplasmic reticulum. RE3224, encoded by LOC100763438 or Elovl5.
- coenzyme a + atp c10h12n5o13p3 + Linoleic Acid → amp c10h12n5o7p + diphosphate + linoleic coenzyme a in the endoplasmic reticulum. EC:6.2.1.3, encoded by Acsl4 or Acsl3 or Acsbg2 or Slc27a2 or Acsl1 or Acsl6 or Acsl5.
- proton + linoleic coenzyme a + malonyl-coa → co2 + coenzyme a + 3-oxoeicosa-cis,cis-11,14-dienoyl coenzyme a in the endoplasmic reticulum. RE3161R, encoded by Elovl1 or Elovl2 or Elovl3 or Elovl4 or Elovl5 or LOC100763438 or Elovl7.
- proton + nicotinamide adenine dinucleotide phosphate - reduced + 3-oxoeicosa-cis,cis-11,14-dienoyl coenzyme a ⇌ nicotinamide adenine dinucleotide phosphate + (3s)-hydroxy-eicosa-cis,cis-11,14-dienoyl coenzyme a in the endoplasmic reticulum. RE3162R, encoded by Tecr.
- (3s)-hydroxy-eicosa-cis,cis-11,14-dienoyl coenzyme a ⇌ h2o + trans,cis,cis-2,11,14-eicosatrienoyl coenzyme a in the endoplasmic reticulum. RE3163R, encoded by Ehhadh.
- l-carnitine + linoleic coenzyme a ⇌ coenzyme a + linoleyl carnitine in the endoplasmic reticulum. linoleoyl-CoA:L-carnitine O-linoleoyltransferase, encoded by Cpt1a and Cpt2.
- coenzyme a + atp c10h12n5o13p3 + alpha-linolenic acid, c18:3, n-3 → amp c10h12n5o7p + diphosphate + gamma-linolenoyl-coa in the endoplasmic reticulum. EC:6.2.1.3, encoded by Acsl4 or Acsl3 or Acsbg2 or Slc27a2 or Acsl1 or Acsl6 or Acsl5.
- proton + gamma-linolenoyl-coa + malonyl-coa → co2 + coenzyme a + 3-oxo-dihomo-gama-linolenoyl-coa in the endoplasmic reticulum. fatty-acyl-CoA elongase (n-C20:31CoA), encoded by Elovl7 or Elovl5.
- proton + nicotinamide adenine dinucleotide phosphate - reduced + 3-oxo-dihomo-gama-linolenoyl-coa ⇌ nicotinamide adenine dinucleotide phosphate + 3(s)-hydroxy-dihomo-gama-linolenoyl coenzyme a in the endoplasmic reticulum. Hydroxysteroid 17-Beta Dehydrogenase 2 (n-C20:31CoA), encoded by Hsd17b12.
- 3(s)-hydroxy-dihomo-gama-linolenoyl coenzyme a ⇌ h2o + (2E,8Z,11Z,14Z)-icosatetraenoyl-CoA(4-) in the endoplasmic reticulum. Hydroxy-Acyl-CoA Dehydrogenase (n-C20:31CoA), encoded by Hacd3 or Hacd2 or Hacd1 or Hacd4.
- coenzyme a + atp c10h12n5o13p3 + gamma-linolenic acid → amp c10h12n5o7p + diphosphate + gamma-linolenoyl-coa in the endoplasmic reticulum. EC:6.2.1.3, encoded by Acsl4 or Acsl3 or Acsbg2 or Slc27a2 or Acsl1 or Acsl6 or Acsl5.
- coenzyme a + atp c10h12n5o13p3 + arachidonic acid → amp c10h12n5o7p + diphosphate + c20:4-coa in the endoplasmic reticulum. EC:6.2.1.3 (EC 6.2.1.15), encoded by Acsl4 or Acsl3 or Acsbg2 or Slc27a2 or Acsl1 or Acsl6 or Acsl5.
- proton + c20:4-coa + malonyl-coa → co2 + coenzyme a + 3-oxo-cis-15-tetracosaenoyl-coa in the endoplasmic reticulum. fatty-acyl-CoA elongase (n-C22:4CoA), encoded by Elovl5 or Elovl2.
- proton + c20:4-coa + malonyl-coa → co2 + coenzyme a + (7Z,10Z,13Z,16Z)-3-oxodocosatetraenoyl-CoA(4-) in the endoplasmic reticulum. RE3151R, encoded by Elovl1 or Elovl2 or Elovl3 or Elovl4 or Elovl5 or LOC100763438 or Elovl7.
- proton + nicotinamide adenine dinucleotide phosphate - reduced + (7Z,10Z,13Z,16Z)-3-oxodocosatetraenoyl-CoA(4-) ⇌ nicotinamide adenine dinucleotide phosphate + 3(s)-hydroxy-docosa-7,10,13,16-all-cis-tetraenoyl-coa in the endoplasmic reticulum. RE3152R, encoded by Tecr.
- coenzyme a + atp c10h12n5o13p3 + hexadecenoate (n-c16:1) → amp c10h12n5o7p + diphosphate + hexadec-2-enoyl-CoA in the endoplasmic reticulum. EC:6.2.1.3, encoded by Acsl4 or Acsl3 or Acsbg2 or Slc27a2 or Acsl1 or Acsl6 or Acsl5.
- proton + hexadec-2-enoyl-CoA + malonyl-coa → co2 + coenzyme a + 3-oxo-(9Z)-octadecenoyl-CoA in the endoplasmic reticulum. fatty-acyl-CoA elongase (n-C18:1CoA), encoded by LOC100763438 or Elovl5.
- proton + nicotinamide adenine dinucleotide phosphate - reduced + 3-oxo-(9Z)-octadecenoyl-CoA ⇌ nicotinamide adenine dinucleotide phosphate + (S)-3-hyroxy-(9Z)-octadecenoyl-CoA in the endoplasmic reticulum. Hydroxysteroid 17-Beta Dehydrogenase 2 (n-C18:1CoA), no gene assigned.
- (S)-3-hyroxy-(9Z)-octadecenoyl-CoA ⇌ h2o + (2E,9Z)-octadecadienoyl-CoA(4-) in the endoplasmic reticulum. Hydroxy-Acyl-CoA Dehydrogenase (n-C18:1CoA), encoded by Ehhadh.
- proton + l-carnitine + malonyl-coa ⇌ coenzyme a + Malonylcarnitine in the endoplasmic reticulum. Malonoyl-CoA:L-carnitine O-malonoyltransferase, encoded by Cpt1a or Cpt2.
- coenzyme a + Malonylcarnitine → proton + l-carnitine + malonyl coa c24h33n7o19p3s in the mitochondrion. Malonoyl-CoA:L-carnitine O-malonoyltransferase, encoded by Crat or Cpt2.
- proton + malonyl coa c24h33n7o19p3s → acetyl-coa + co2 in the mitochondrion. Malonyl-CoA Decarboxylase, mitochondrial (EC 4.1.1.9), encoded by Mlycd.
- coenzyme a + Malonylcarnitine → proton + l-carnitine + malonyl coa c24h33n7o19p3s in the peroxisome. Malonoyl-CoA:L-carnitine O-malonoyltransferase, encoded by Crat or Crot.
- l-carnitine + 4,8 dimethylnonanoyl-coa ⇌ coenzyme a + 4,8 dimethylnonanoyl carnitine in the peroxisome. carnitine dimethyl nonanoyl transferase, revsible, peroxisomal, encoded by Crat or Crot.
- l-carnitine + propanoyl-coa ⇌ coenzyme a + propionyl-carnitine in the peroxisome. carnitine O-aceyltransferase, peroxisomal, encoded by Crat.
- proton + malonyl coa c24h33n7o19p3s → acetyl-coa + co2 in the peroxisome. Malonyl-CoA Decarboxylase peroxisomal (EC 4.1.1.9), encoded by Mlycd.
- h2o + glutaryl coenzyme a → coenzyme a + proton + glutarate in the mitochondrion. mitochondrial acyl-CoA thioesterase (C18:4), encoded by Acot9 or Acot13 or Them4.
- h2o + trans-2,3-dehydropristanoyl coenzyme a ⇌ 3(r)-hydroxy-pristanoyl-coa in the peroxisome. 3-hydroxyacyl-CoA dehydratase (pristanoyl-CoA), encoded by Hsd17b4 or Ehhadh.
- nicotinamide adenine dinucleotide + 3(r)-hydroxy-pristanoyl-coa → proton + nicotinamide adenine dinucleotide - reduced + 3-ketopristanoyl-coa in the peroxisome. 3-hydroxyacyl-CoA dehydrogenase (pristanoyl-CoA), encoded by Hsd17b4 or Ehhadh.
- coenzyme a + 3-ketopristanoyl-coa → propanoyl-coa + 4,8,12-Trimethyltridecanoyl-CoA in the peroxisome. propanoyl-CoA C-acyltransferase (pristanoyl-CoA), encoded by Scp2 or Scp2d1.
- coenzyme a + 3-oxo-(2s,6r,10r)-trimethyl-hendecanoyl-coa ⇌ 4,8 dimethylnonanoyl-coa + propanoyl-coa in the peroxisome. Propionyl Coenzyme A C2-Trimethyltridecanoyltransferase, encoded by Scp2.
- 4,8,12-Trimethyltridecanoyl-CoA ⇌ (4s,8r,12r)-trimethyl tridecanoyl-coa in the peroxisome. alpha-Methylacyl-CoA racemase (trimethyltridecanoyl-CoA), encoded by LOC100758278.
- o2 + (4s,8r,12r)-trimethyl tridecanoyl-coa → hydrogen peroxide + (4r,8r,12r)-trimethyl-2e-tridecenoyl coenzyme a in the peroxisome. acyl-CoA oxidase (trimethyltridecanoyl-CoA), encoded by Acox3.
- h2o + (4r,8r,12r)-trimethyl-2e-tridecenoyl coenzyme a ⇌ 3(r)-hydroxy-(4r,8r,12r)-trimethyl-tridecanoyl coenzyme a in the peroxisome. 3-hydroxyacyl-CoA dehydratase (trimethyltridecanoyl-CoA), encoded by Hsd17b4 or Ehhadh.
- nicotinamide adenine dinucleotide + 3(r)-hydroxy-(4r,8r,12r)-trimethyl-tridecanoyl coenzyme a → proton + nicotinamide adenine dinucleotide - reduced + 3-oxo-(4r,8r,12r)-trimethyl-tridecanoyl coenzyme a in the peroxisome. 3-hydroxyacyl-CoA dehydrogenase (trimethyltridecanoyl-CoA), encoded by Hsd17b4 or Ehhadh.
- coenzyme a + 3-oxo-(4r,8r,12r)-trimethyl-tridecanoyl coenzyme a → acetyl-coa + (2r,6r,10r)-trimethyl-hendecanoyl coenzyme a in the peroxisome. acetyl-CoA C-acyltransferase (trimethyltridecanoyl-CoA), encoded by LOC100754813 or LOC100753943.
- (2r,6r,10r)-trimethyl-hendecanoyl coenzyme a ⇌ (2s,6r,10r)-trimethyl-hendecanoyl coenzyme a in the peroxisome. alpha-Methylacyl-CoA racemase (trimethyl-tridecanoyl-CoA), encoded by LOC100758278.
- o2 + (2s,6r,10r)-trimethyl-hendecanoyl coenzyme a → hydrogen peroxide + (2s,6r,10r)-trimethyl-(2e)-hendecenoyl-coa in the peroxisome. acyl-CoA oxidase (trimethyl-tridecanoyl-CoA), encoded by Acox3.
- h2o + (2s,6r,10r)-trimethyl-(2e)-hendecenoyl-coa ⇌ 3(r)-hydroxy-(2s,6r,10)-trimethyl-hendecanoyl-coa in the peroxisome. 3-hydroxyacyl-CoA dehydratase (trimethyl-tridecanoyl-CoA), encoded by Hsd17b4 or Ehhadh.
- nicotinamide adenine dinucleotide + 3(r)-hydroxy-(2s,6r,10)-trimethyl-hendecanoyl-coa → proton + nicotinamide adenine dinucleotide - reduced + 3-oxo-(2s,6r,10r)-trimethyl-hendecanoyl-coa in the peroxisome. 3-hydroxyacyl-CoA dehydrogenase (trimethyl-tridecanoyl-CoA), encoded by Hsd17b4 or Ehhadh.
- coenzyme a + 3-oxo-(2s,6r,10r)-trimethyl-hendecanoyl-coa → 4,8 dimethylnonanoyl-coa + propanoyl-coa in the peroxisome. propanoyl-CoA C-acyltransferase (trimethyltridecanoyl-CoA), encoded by Scp2 or Scp2d1.
- nicotinamide adenine dinucleotide + 3(r)-hydroxy-(2s,6r,10)-trimethyl-hendecanoyl coenzyme a ⇌ proton + nicotinamide adenine dinucleotide - reduced + 3-oxo-(2s,6r,10r)-trimethyl-hendecanoyl-coa in the peroxisome. 3-Hydroxyacyl Coenzyme A Dehydrogenase, encoded by Hsd17b4 or Ehhadh.
- (2s,6r,10r)-trimethyl-hendecanoyl coenzyme a ⇌ (2r,6r,10r)-trimethyl-hendecanoyl coenzyme a in the peroxisome. Alpha-Methylacyl Coenzyme A Racemase, encoded by LOC100758278.
- o2 + (2s,6r,10r)-trimethyl-hendecanoyl coenzyme a → hydrogen peroxide + (2s,6r,10r)-trimethyl-2e-hendecenoyl coenzyme a in the peroxisome. Acyl Coenzyme A Oxidase, encoded by Acox3 or Acox1.
- h2o + (2s,6r,10r)-trimethyl-2e-hendecenoyl coenzyme a ⇌ 3(r)-hydroxy-(2s,6r,10)-trimethyl-hendecanoyl coenzyme a in the peroxisome. Enoyl Coenzyme A Hydratase, encoded by Ehhadh.
- nicotinamide adenine dinucleotide + 3(r)-hydroxy-pristanoyl-coa ⇌ proton + nicotinamide adenine dinucleotide - reduced + 3-oxopristanoyl coenzyme a in the peroxisome. 3-Hydroxyacyl Coenzyme A Dehydrogenase, encoded by Hsd17b4 or Ehhadh.
- coenzyme a + 3-oxopristanoyl coenzyme a → propanoyl-coa + 4,8,12-Trimethyltridecanoyl-CoA in the peroxisome. 4, 8, 12-Trimethyltridecanoyl Coenzyme A:Propanoyl Coenzyme A C2-4, 8, 12-Trimethyltridecanoyltransferase, encoded by LOC100754813 or Myo5b.
- o2 + cis,cis-palmito-7,10-dienoyl coenzyme a → hydrogen peroxide + trans,cis,cis-2,7,10-hexadecatrienoyl-coa in the peroxisome. acyl-CoA oxidase (n-6,C16:2), encoded by Acox1.
- h2o + trans,cis,cis-2,7,10-hexadecatrienoyl-coa ⇌ (3S)-3-Hydroxy-cis,cis-palmito-7,10-dienoyl-CoA in the peroxisome. 3-hydroxyacyl-CoA dehydratase (n-6,C16:2), encoded by Hsd17b4 or Ehhadh.
- nicotinamide adenine dinucleotide + (3S)-3-Hydroxy-cis,cis-palmito-7,10-dienoyl-CoA → proton + nicotinamide adenine dinucleotide - reduced + 3-oxo-(7Z,10Z)-hexadecadienoyl-CoA in the peroxisome. 3-hydroxyacyl-CoA dehydrogenase (n-6,C16:2), encoded by Hsd17b4 or Ehhadh.
- coenzyme a + 3-oxo-(7Z,10Z)-hexadecadienoyl-CoA → acetyl-coa + cis,cis-myristo-5,8-dienoyl coenzyme a in the peroxisome. acetyl-CoA C-acyltransferase (n-6,C16:2), encoded by LOC100754813 or LOC100753943.
- o2 + linoleic coenzyme a → hydrogen peroxide + trans,cis,cis-2,9,12-octadecatrienoyl coenzyme a in the peroxisome. acyl-CoA oxidase (n-6,C18:2), encoded by Acox1.
- h2o + trans,cis,cis-2,9,12-octadecatrienoyl coenzyme a ⇌ (3S)-3-Hydroxylinoleoyl-CoA in the peroxisome. 3-hydroxyacyl-CoA dehydratase (n-6,C18:2), encoded by Hsd17b4 or Ehhadh.
- nicotinamide adenine dinucleotide + (3S)-3-Hydroxylinoleoyl-CoA → proton + nicotinamide adenine dinucleotide - reduced + 3-oxolinoleoyl-coa; 3-oxo-(9z,12z)-9,12-octadecadienoyl coa in the peroxisome. 3-hydroxyacyl-CoA dehydrogenase (n-6,C18:2), encoded by Hsd17b4 or Ehhadh.
- coenzyme a + 3-oxolinoleoyl-coa; 3-oxo-(9z,12z)-9,12-octadecadienoyl coa → acetyl-coa + cis,cis-palmito-7,10-dienoyl coenzyme a in the peroxisome. acetyl-CoA C-acyltransferase (n-6,C18:2), encoded by LOC100754813 or LOC100753943.
- h2o + decanoyl-coa (n-c10:0coa) → proton + coenzyme a + decanoate (n-c10:0) in the cytosol. acyl-CoA thioesterase (C10:0), encoded by Acot7 or Acot13 or Them4.
- atp c10h12n5o13p3 + coenzyme a + decanoate (n-c10:0) → amp c10h12n5o7p + diphosphate + decanoyl-coa (n-c10:0coa) in the cytosol. fatty-acid--CoA ligase (n-C10:0), encoded by Acsl1 or Acsl3.
- h2o + linoleic coenzyme a → proton + coenzyme a + Linoleic Acid in the peroxisome. peroxisomal acyl-CoA thioesterase (C18:13), encoded by Them5 or LOC100773433.
- coenzyme a + atp c10h12n5o13p3 + Linoleic Acid → diphosphate + amp c10h12n5o7p + linoleic coenzyme a in the peroxisome. fatty-acid--CoA ligase (n-C18:21), encoded by Acsl1 or Acsl3 or Acsl4 or Acsl5 or Acsl6 or Acsbg1 or Acsbg2 or LOC100773414.
- h2o + (9Z,12Z,15Z-Octadecatrienoyl) coenzyme A → proton + coenzyme a + alpha-linolenate in the peroxisome. peroxisomal acyl-CoA thioesterase (C18:32), encoded by Them5 or LOC100773433.
- coenzyme a + atp c10h12n5o13p3 + alpha-linolenate → diphosphate + amp c10h12n5o7p + (9Z,12Z,15Z-Octadecatrienoyl) coenzyme A in the peroxisome. fatty-acid--CoA ligase (n-C18:32), encoded by Acsl1 or Acsl3 or Acsl4 or Acsl5 or Acsl6 or Acsbg1 or Acsbg2 or LOC100773414.
- h2o + dihomo-gamma-linolenyl coenzyme a → proton + coenzyme a + dihomo-gamma-linolenic acid (n-6) in the peroxisome. peroxisomal acyl-CoA thioesterase (C20:31), encoded by Them5 or LOC100773433.
- coenzyme a + atp c10h12n5o13p3 + dihomo-gamma-linolenic acid (n-6) → diphosphate + amp c10h12n5o7p + dihomo-gamma-linolenyl coenzyme a in the peroxisome. fatty-acid--CoA ligase (n-C20:3), encoded by Acsl1 or Acsl3 or Acsl4 or Acsl5 or Acsl6 or Acsbg2 or LOC100773414.
- h2o + octenoyl coenzyme a → proton + coenzyme a + octanoate (n-c8:0) in the cytosol. acyl-CoA thioesterase (C8:0), encoded by Acot7 or Acot13.
- atp c10h12n5o13p3 + coenzyme a + octanoate (n-c8:0) → amp c10h12n5o7p + diphosphate + octenoyl coenzyme a in the cytosol. fatty-acid--CoA ligase (octanoate), encoded by LOC100767739 or LOC100767354 or Acsm3 or Acsf2.
- pristanoyl-coa; 2,6,10,14-tetramethylpentadecanoyl-coa ⇌ (2s)-pristanoyl coenzyme a in the peroxisome. alpha-Methylacyl-CoA racemase (pristanoyl-CoA), encoded by LOC100758278.
- (2s)-pristanoyl coenzyme a ⇌ (2r)-pristanoyl coenzyme a in the peroxisome. Alpha-Methylacyl Coenzyme A Racemase, encoded by LOC100758278.
- (2r)-pristanoyl coenzyme a ⇌ pristanoyl-coa; 2,6,10,14-tetramethylpentadecanoyl-coa in the peroxisome. Alpha-Methylacyl Coenzyme A Racemase, encoded by LOC100758278.
- o2 + (2s)-pristanoyl coenzyme a → hydrogen peroxide + trans-2,3-dehydropristanoyl coenzyme a in the peroxisome. acyl-CoA oxidase (pristanoyl-CoA), encoded by Acox3 or Acox1.
- flavin adenine dinucleotide reduced + electron transfer flavoprotein oxidized → flavin adenine dinucleotide oxidized + electron transfer flavoprotein reduced in the mitochondrion. electron transfer flavoprotein, encoded by Etfa and Etfb.
- ubiquinone-10 + electron transfer flavoprotein reduced → ubiquinol-10 + electron transfer flavoprotein oxidized in the mitochondrion. Electron transfer flavoprotein-ubiquinone oxidoreductase, encoded by Etfdh.
- atp c10h12n5o13p3 + coenzyme a + dodecanoate (n-c12:0) → amp c10h12n5o7p + diphosphate + dodecanoyl-coa (n-c12:0coa) in the cytosol. fatty-acid--CoA ligase (n-C12:0), encoded by Acsl1 or Acsl3.
- h2o + dodecanoyl-coa (n-c12:0coa) → proton + coenzyme a + dodecanoate (n-c12:0) in the cytosol. acyl-CoA thioesterase (C12:0), encoded by Acot7 or Acot11 or Acot13 or LOC100773433.
- atp c10h12n5o13p3 + coenzyme a + Linoleic Acid → amp c10h12n5o7p + diphosphate + linoleic coenzyme a in the cytosol. fatty-acid--CoA ligase (EC 6.2.1.3), encoded by Acsl1 or Acsl3 or Acsbg1 or Acsl4 or Acsl6 or LOC100772169 or Acsbg2 or Acsl5 or LOC100773414 or Slc27a3.
- h2o + linoleic coenzyme a → proton + coenzyme a + Linoleic Acid in the cytosol. acyl-CoA thioesterase (C18:13), encoded by Acot7 or Acot11 or Acot13 or LOC100773433.
- proton + o2 + nicotinamide adenine dinucleotide phosphate - reduced + linoleic coenzyme a → 2 h2o + nicotinamide adenine dinucleotide phosphate + gamma-linolenoyl-coa in the cytosol. Linoleoyl Coenzyme A, Ferrocytochrome B5:Oxygen Oxidoreductase (6, 7 Cis-Dehydrogenating), encoded by Fads2 or Fads1 or Fads3.
- h2o + gamma-linolenoyl-coa → proton + coenzyme a + gamma-linolenic acid in the cytosol. acyl-CoA thioesterase (C18:31), encoded by Acot7 or Acot11 or Acot13 or LOC100773433.
- atp c10h12n5o13p3 + coenzyme a + gamma-linolenic acid → amp c10h12n5o7p + diphosphate + gamma-linolenoyl-coa in the cytosol. fatty-acid--CoA ligase, encoded by Acsl1 or Acsl3 or Acsbg1 or Acsl4 or Acsl6 or LOC100772169 or Acsbg2 or Acsl5 or LOC100773414 or Slc27a3.
- atp c10h12n5o13p3 + coenzyme a + dihomo-gamma-linolenic acid (n-6) → amp c10h12n5o7p + diphosphate + dihomo-gamma-linolenyl coenzyme a in the cytosol. fatty-acid--CoA ligase, encoded by Acsl1 or Acsl3 or Acsl4 or Acsl5 or Acsl6 or Acsbg2 or LOC100773414.
- h2o + dihomo-gamma-linolenyl coenzyme a → proton + coenzyme a + dihomo-gamma-linolenic acid (n-6) in the cytosol. acyl-CoA thioesterase (C20:31), encoded by Acot7 or Acot11 or Acot13 or LOC100773433.
- proton + o2 + nicotinamide adenine dinucleotide phosphate - reduced + dihomo-gamma-linolenyl coenzyme a → 2 h2o + nicotinamide adenine dinucleotide phosphate + c20:4-coa in the cytosol. HMR 2380, encoded by Fads2 or Fads1 or Fads3.
- h2o + c20:4-coa → proton + coenzyme a + arachidonic acid in the cytosol. acyl-CoA thioesterase (C20:4), encoded by Acot7 or Acot11 or Acot13 or LOC100773433.
- atp c10h12n5o13p3 + coenzyme a + arachidonic acid → amp c10h12n5o7p + diphosphate + c20:4-coa in the cytosol. fatty-acid--CoA ligase (EC 6.2.1.15), encoded by Acsl1 or Acsl5 or Acsl6.
- atp c10h12n5o13p3 + coenzyme a + docosa-4,7,10,13,16-pentaenoic acid (n-6) → amp c10h12n5o7p + diphosphate + docosa-4,7,10,13,16-pentaenoyl coenzyme a in the cytosol. fatty-acid--CoA ligase, encoded by Acsl1 or Acsl3 or Slc27a2 or Slc27a2 or Acsl4 or Acsl6 or LOC100772169 or Acsbg2 or Acsl5 or LOC100773414.
- h2o + docosa-4,7,10,13,16-pentaenoyl coenzyme a → proton + coenzyme a + docosa-4,7,10,13,16-pentaenoic acid (n-6) in the cytosol. Palmitoyl Coenzyme A Hydrolase, encoded by LOC100753222 or LOC100753824 or Acot7 or Baat or LOC100756541 or Them5 or Them4 or LOC100772859 or LOC100773433 or LOC118238884.
- atp c10h12n5o13p3 + coenzyme a + cervonic acid, c22:6 n-3 → amp c10h12n5o7p + diphosphate + cervonyl coenzyme a in the cytosol. fatty-acid--CoA ligase, encoded by Acsl3 or Acsl1.
- h2o + cervonyl coenzyme a → proton + coenzyme a + cervonic acid, c22:6 n-3 in the cytosol. acyl-coenzyme A thioesterase (n-C22:6CoA), encoded by Acot7 or Acot11 or Acot13 or LOC100773433.
- atp c10h12n5o13p3 + coenzyme a + tetracosatetraenoic acid n-6 → amp c10h12n5o7p + diphosphate + tetracosatetraenoyl coenzyme a in the cytosol. fatty-acid--CoA ligase, encoded by Slc27a1 or Slc27a2 or Slc27a3 or Slc27a4 or Slc27a5 or Slc27a6.
- h2o + tetracosatetraenoyl coenzyme a → proton + coenzyme a + tetracosatetraenoic acid n-6 in the cytosol. Palmitoyl Coenzyme A Hydrolase, encoded by LOC100753222 or LOC100753824 or Acot7 or Baat or LOC100756541 or Them5 or Them4 or LOC100772859 or LOC100773433 or LOC118238884.
- atp c10h12n5o13p3 + coenzyme a + tetracosapentaenoic acid, n-6 → amp c10h12n5o7p + diphosphate + tetracosapentaenoyl coenzyme a, n-6 in the cytosol. fatty-acid--CoA ligase, encoded by Slc27a1 or Slc27a2 or Slc27a3 or Slc27a4 or Slc27a5 or Slc27a6.
- h2o + tetracosapentaenoyl coenzyme a, n-6 → proton + coenzyme a + tetracosapentaenoic acid, n-6 in the cytosol. Palmitoyl Coenzyme A Hydrolase, encoded by LOC100753222 or LOC100753824 or Acot7 or Baat or LOC100756541 or Them5 or Them4 or LOC100772859 or LOC100773433 or LOC118238884.
- atp c10h12n5o13p3 + coenzyme a + tetracosapentaenoic acid, n-3 → amp c10h12n5o7p + diphosphate + tetracosapentaenoyl coenzyme a, n-3 in the cytosol. fatty-acid--CoA ligase, encoded by Slc27a1 or Slc27a2 or Slc27a3 or Slc27a4 or Slc27a5 or Slc27a6.
- h2o + tetracosapentaenoyl coenzyme a, n-3 → proton + coenzyme a + tetracosapentaenoic acid, n-3 in the cytosol. Palmitoyl Coenzyme A Hydrolase, encoded by LOC100753222 or LOC100753824 or Acot7 or Baat or LOC100756541 or Them5 or Them4 or LOC100772859 or LOC100773433 or LOC118238884.
- atp c10h12n5o13p3 + coenzyme a + tetracosahexaenoic acid, n-3 → amp c10h12n5o7p + diphosphate + tetracosahexaenoyl coenzyme a in the cytosol. fatty-acid--CoA ligase, encoded by Slc27a1 or Slc27a2 or Slc27a3 or Slc27a4 or Slc27a5 or Slc27a6.
- h2o + tetracosahexaenoyl coenzyme a → proton + coenzyme a + tetracosahexaenoic acid, n-3 in the cytosol. Palmitoyl Coenzyme A Hydrolase, encoded by LOC100753222 or LOC100753824 or Acot7 or Baat or LOC100756541 or Them5 or Them4 or LOC100772859 or LOC100773433 or LOC118238884.
- atp c10h12n5o13p3 + coenzyme a + 10z-heptadecenoic acid ⇌ amp c10h12n5o7p + diphosphate + 10z-heptadecenoyl coenzyme a in the cytosol. Long-Chain-Fatty-Acid Coenzyme A Ligase, encoded by Acsl4 or Acsbg1 or Acsl3 or Acsbg2 or Slc27a2 or Acsl1 or Acsl6 or Acsl5.
- h2o + 10z-heptadecenoyl coenzyme a → proton + coenzyme a + 10z-heptadecenoic acid in the cytosol. Palmitoyl Coenzyme A Hydrolase, encoded by LOC100753222 or LOC100753824 or Acot7 or Baat or LOC100756541 or Them5 or Them4 or LOC100772859 or LOC100773433 or LOC118238884.
- atp c10h12n5o13p3 + coenzyme a + 9z-heptadecenoic acid ⇌ amp c10h12n5o7p + diphosphate + 9z-heptadecenoyl coenzyme a in the cytosol. Long-Chain-Fatty-Acid Coenzyme A Ligase, encoded by Acsl4 or Acsbg1 or Acsl3 or Acsbg2 or Slc27a2 or Acsl1 or Acsl6 or Acsl5.
- h2o + 9z-heptadecenoyl coenzyme a → proton + coenzyme a + 9z-heptadecenoic acid in the cytosol. Palmitoyl Coenzyme A Hydrolase, encoded by LOC100753222 or LOC100753824 or Acot7 or Baat or LOC100756541 or Them5 or Them4 or LOC100772859 or LOC100773433 or LOC118238884.
- atp c10h12n5o13p3 + coenzyme a + tricosanoic acid ⇌ amp c10h12n5o7p + diphosphate + tricosanoyl coenzyme a in the cytosol. Long-Chain-Fatty-Acid Coenzyme A Ligase, encoded by Acsl4 or Acsbg1 or Acsl3 or Acsbg2 or Slc27a2 or Acsl1 or Acsl6 or Acsl5.
- h2o + tricosanoyl coenzyme a → proton + coenzyme a + tricosanoic acid in the cytosol. Palmitoyl Coenzyme A Hydrolase, encoded by LOC100753222 or LOC100753824 or Acot7 or Baat or LOC100756541 or Them5 or Them4 or LOC100772859 or LOC100773433 or LOC118238884.
- atp c10h12n5o13p3 + coenzyme a + 11z,14z-eicosadienoic acid ⇌ amp c10h12n5o7p + diphosphate + cis,cis-11,14-eicosadienoyl-coa in the cytosol. Long-Chain-Fatty-Acid Coenzyme A Ligase, encoded by Acsl4 or Acsbg1 or Acsl3 or Acsbg2 or Slc27a2 or Acsl1 or Acsl6 or Acsl5.
- h2o + cis,cis-11,14-eicosadienoyl-coa → proton + coenzyme a + 11z,14z-eicosadienoic acid in the cytosol. Palmitoyl Coenzyme A Hydrolase, encoded by LOC100753222 or LOC100753824 or Acot7 or Baat or LOC100756541 or Them5 or Them4 or LOC100772859 or LOC100773433 or LOC118238884.

Subsystem: FATTY ACID METABOLISM